One subsystem of SRR9222178.asm1 (Gibbons-Lab/2021_microbiome_course_data), a genome-scale metabolic model of an organism or community that the file does not name: 66 reactions and 11 genes.
The model file names no subsystems; reactions are grouped by the subsystem or pathway that their identifiers have in BiGG, VMH, KEGG or MetaCyc, so a group may be only a fragment of its pathway.

- 2,5-diketo-D-gluconate [extracellular space] <=> 2,5-diketo-D-gluconate [periplasm]. 2 5 diketo D gluconate transport via diffusion  extracellular to periplasm, no gene assigned.
- Trans 4 Hydroxy L proline [extracellular space] <=> Trans 4 Hydroxy L proline [periplasm]. Trans 4 hydroxy L proline transport  extracellular, no gene assigned.
- 6 acetylthiohexanoic acid [extracellular space] => 6 acetylthiohexanoic acid [periplasm]. 6 acetylthiohexanoic acid transport via diffusion  extracellular to periplasm, no gene assigned.
- Adenosine [extracellular space] <=> Adenosine [periplasm]. Adenosine transport via diffusion (extracellular to periplasm), no gene assigned. MetaNetX MNXR95460.
- L alaninylhistidine [extracellular space] <=> L alaninylhistidine [periplasm]. L Alaninylhistidine transport via diffusion  extracellular to periplasm, no gene assigned.
- L alaninylleucine [extracellular space] <=> L alaninylleucine [periplasm]. L Alaninylleucine transport via diffusion  extracellular to periplasm, no gene assigned.
- L alaninylthreonine [extracellular space] <=> L alaninylthreonine [periplasm]. L Alaninylthreonine transport via diffusion  extracellular to periplasm, no gene assigned.
- L alaninyltryptophan [extracellular space] <=> L alaninyltryptophan [periplasm]. L Alaninyltryptophan transport via diffusion  extracellular to periplasm, no gene assigned.
- Ampicillin [extracellular space] <=> Ampicillin [periplasm]. Ampicilin transport  extracellular, no gene assigned.
- Benzoate [extracellular space] <=> Benzoate [periplasm]. Benzoate transport via diffusion (extracellular to periplasm), no gene assigned. Rhea 32811, 32812; MetaNetX MNXR96370.
- Chloramphenicol [periplasm] + H+ [periplasm] => Chloramphenicol [extracellular space] + H+ [cytosol]. Chloramphenicol transport via TolC system, encoded by (k141_72_2 and k141_72_3) or (k141_135_29 and k141_135_30 and k141_135_31) or (k141_72_2 and k141_72_3 and k141_72_4). MetaNetX MNXR96809.
- Carbon monoxide [extracellular space] <=> Carbon monoxide [periplasm]. Co transport via diffusion (extracellular to periplasm), spontaneous (no gene). MetaNetX MNXR96863.
- Copper [extracellular space] + H+ [periplasm] => Copper [periplasm] + H+ [cytosol]. Cupper transport via ton system  extracellular, encoded by k141_76_34 and k141_76_35.
- Dodecanoate (n-C12:0) [extracellular space] => Dodecanoate (n-C12:0) [periplasm]. Fatty acid (dodecanoate) transport via facilitated irreversible diffusion (extracellular to periplasm), encoded by k141_52_12. MetaNetX MNXR97211.
- Doxorubicin [periplasm] + H+ [periplasm] => Doxorubicin [extracellular space] + H+ [cytosol]. Doxorubicin transport via TolC system, encoded by k141_72_2 and k141_72_3. MetaNetX MNXR97761.
- Fe(III)dicitrate [extracellular space] + H+ [periplasm] => Fe(III)dicitrate [periplasm] + H+ [cytosol]. Ferric-dicitrate transport via ton system (extracellular), encoded by (k141_76_34 and k141_76_35) or (k141_189_25 and k141_76_34 and k141_76_35). MetaNetX MNXR99509.
- Fe-enterobactin [extracellular space] + H+ [periplasm] => Fe-enterobactin [periplasm] + H+ [cytosol]. Fe-enterobactin transport via ton system (extracellular), encoded by (k141_76_34 and k141_76_35) or (k141_189_25 and k141_76_34 and k141_76_35). MetaNetX MNXR99549.
- Fusidic acid [periplasm] + H+ [periplasm] => Fusidic acid [extracellular space] + H+ [cytosol]. Fusidic acid transport via TolC system, encoded by k141_72_2 and k141_72_3. MetaNetX MNXR99718.
- L glycinylglutamine [extracellular space] <=> L glycinylglutamine [periplasm]. L Glycinylglutamine transport via diffusion  extracellular to periplasm, no gene assigned.
- L glycinylglutamate [extracellular space] <=> L glycinylglutamate [periplasm]. L Histidinylglycine transport via diffusion  extracellular to periplasm, no gene assigned.
- Glycylglycine [extracellular space] <=> Glycylglycine [periplasm]. L Glycinylglycine transport via diffusion  extracellular to periplasm, no gene assigned.
- L Glycinylmethionine [extracellular space] <=> L Glycinylmethionine [periplasm]. L Glycinylmethionine transport via diffusion  extracellular to periplasm, no gene assigned.
- Glycylphenylalanine [extracellular space] <=> Glycylphenylalanine [periplasm]. L GlyPhe transport via diffusion  extracellular to periplasm, no gene assigned.
- L glycinylserine [extracellular space] <=> L glycinylserine [periplasm]. L Glycinylserine transport via diffusion  extracellular to periplasm, no gene assigned.
- Bicarbonate [extracellular space] <=> Bicarbonate [periplasm]. Bicarbonate transport via diffusion (extracellular to periplasm), no gene assigned. Rhea 28695, 28696; MetaNetX MNXR100484.
- Hexadecanoate (n-C16:0) [extracellular space] => Hexadecanoate (n-C16:0) [periplasm]. Hexadecanoate transport via facilitated irreversible diffusion (extracellular to periplasm), encoded by k141_52_12. Rhea 45256, 45257; MetaNetX MNXR99101.
- Hexadecenoate (n-C16:1) [extracellular space] => Hexadecenoate (n-C16:1) [periplasm]. Hexadecenoate transport via facilitated irreversible diffusion (extracellular to periplasm), encoded by k141_52_12. MetaNetX MNXR99102.
- L histidinylglycine [extracellular space] <=> L histidinylglycine [periplasm]. L Histidinylglycine transport via diffusion  extracellular to periplasm, no gene assigned.
- L histidinylhistidine [extracellular space] <=> L histidinylhistidine [periplasm]. L Histidinylhistidine transport via diffusion  extracellular to periplasm, no gene assigned.
- Heptanoate [extracellular space] => Heptanoate [periplasm]. Heptanoate transport via diffusion  extracellular to periplasm, no gene assigned.
- Inosine [extracellular space] <=> Inosine [periplasm]. Inosine transport via diffusion (extracellular to periplasm), no gene assigned. MetaNetX MNXR100849.
- Leucylleucine [extracellular space] <=> Leucylleucine [periplasm]. Leucylleucine transport via diffusion  extracellular to periplasm, no gene assigned.
- Maltohexaose [extracellular space] => Maltohexaose [periplasm]. Maltohexaose transport via diffusion (extracellular to periplasm) irreversible, no gene assigned. MetaNetX MNXR101354.
- Maltose [extracellular space] => Maltose [periplasm]. MaltoseMaltotriose transport via diffusion (extracellular to periplasm) irreversible, no gene assigned. Rhea 33171, 33172; MetaNetX MNXR101364.
- M-Xylene [extracellular space] <=> M-Xylene [periplasm]. M xylene  outer membrane porin transport, no gene assigned. MetaNetX MNXR101794.
- Nonanoate [extracellular space] => Nonanoate [periplasm]. Nonanoate transport via diffusion  extracellular to periplasm, no gene assigned.
- Octadecanoate (n-C18:0) [extracellular space] => Octadecanoate (n-C18:0) [periplasm]. Octadecanoate transport via facilitated irreversible diffusion (extracellular to periplasm), encoded by k141_52_12. Rhea 39807, 39808; MetaNetX MNXR99109.
- Octadecenoate (n-C18:1) [extracellular space] => Octadecenoate (n-C18:1) [periplasm]. Octadecenoate (n-C18:1) transport via facilitated irreversible diffusion (extracellular to periplasm), encoded by k141_52_12. Rhea 33655, 33656; MetaNetX MNXR99110.
- 10 Phenyldecanoic acid [extracellular space] => 10 Phenyldecanoic acid [periplasm]. 1  Phenyldecanoic acid transport via diffusion  extracellular to periplasm, no gene assigned.
- 7 Phenylheptanoic acid [extracellular space] => 7 Phenylheptanoic acid [periplasm]. 7 Phenylheptanoic acid transport via diffusion  extracellular to periplasm, no gene assigned.
- 6 Phenylhexanoic acid [extracellular space] => 6 Phenylhexanoic acid [periplasm]. 6 Phenylhexanoic transport via diffusion  extracellular to periplasm, no gene assigned.
- 9 Phenylnonanoic acid [extracellular space] => 9 Phenylnonanoic acid [periplasm]. 9 Phenylnonanoic acid transport via diffusion  extracellular to periplasm, no gene assigned.
- 8 Phenyloctanoic acid [extracellular space] => 8 Phenyloctanoic acid [periplasm]. 8 Phenyloctanoic acid transport via diffusion  extracellular to periplasm, no gene assigned.
- 5 phenylvaleric acid [extracellular space] => 5 phenylvaleric acid [periplasm]. 5 Phenylvaleric acid transport via diffusion  extracellular to periplasm, no gene assigned.
- Pentanoate [extracellular space] <=> Pentanoate [periplasm]. Pentanoate transport via diffusion (extracellular to periplasm), no gene assigned. MetaNetX MNXR103320.
- P-methyltoluene [extracellular space] <=> P-methyltoluene [periplasm]. P xylene  outer membrane porin transport, no gene assigned. MetaNetX MNXR103388.
- 3 hydroxyheptanoic acid [periplasm] <=> 3 hydroxyheptanoic acid [extracellular space]. R 3 Hydroxy acid transport diffusion C70  extracellular to periplasm, no gene assigned.
- 3 hydroxynonanoic acid [periplasm] <=> 3 hydroxynonanoic acid [extracellular space]. R 3 Hydroxy acid transport diffusion C90  extracellular to periplasm, no gene assigned.
- 3 Hydroxy 10 phenyldecanoic acid [periplasm] <=> 3 Hydroxy 10 phenyldecanoic acid [extracellular space]. R 3 Hydroxyphenyl acid transport diffusion C100  extracellularperiplasm, no gene assigned.
- 3 Hydroxy 5 phenylpentanoic acic [periplasm] <=> 3 Hydroxy 5 phenylpentanoic acic [extracellular space]. R 3 Hydroxyphenyl acid transport diffusion C50  extracellularperiplasm, no gene assigned.
- 3 Hydroxy 6 phenylhexanoic acid [periplasm] <=> 3 Hydroxy 6 phenylhexanoic acid [extracellular space]. R 3 Hydroxyphenyl acid transport diffusion C60  extracellularperiplasm, no gene assigned.
- 3 Hydroxy 7 phenylheptanoic acid [periplasm] <=> 3 Hydroxy 7 phenylheptanoic acid [extracellular space]. R 3 Hydroxyphenyl acid transport diffusion C70  extracellularperiplasm, no gene assigned.
- 3 Hydroxy 8 phenyloctanoic acid [periplasm] <=> 3 Hydroxy 8 phenyloctanoic acid [extracellular space]. R 3 Hydroxyphenyl acid transport diffusion C80  extracellularperiplasm, no gene assigned.
- 3 Hydroxy 9 phenylnonanoic acid [periplasm] <=> 3 Hydroxy 9 phenylnonanoic acid [extracellular space]. R 3 Hydroxyphenyl acid transport diffusion C90  extracellularperiplasm, no gene assigned.
- 3 Hydroxy 6acetylthiohexanoic acid [periplasm] <=> 3 Hydroxy 6acetylthiohexanoic acid [extracellular space]. R 3 Hydroxyacetylthio acid transport diffusion C60  extracellularperiplasm, no gene assigned.
- H+ [periplasm] + Salmochelin-S4-Fe-III [extracellular space] => H+ [cytosol] + Salmochelin-S4-Fe-III [periplasm]. Salmochelin S4 Fe III transport via ton system extracellular, encoded by (k141_76_34 and k141_76_35) or (k141_189_25 and k141_76_34 and k141_76_35) or (k141_76_34 and k141_76_35 and k141_87_11). MetaNetX MNXR104258.
- H+ [periplasm] + Siroheme [extracellular space] => H+ [cytosol] + Siroheme [periplasm]. Siroheme ton dependend transport system  extracellular to periplasm, encoded by k141_76_34 and k141_76_35 and k141_87_11.
- 2 4 6 Trinitrotoluene [extracellular space] => 2 4 6 Trinitrotoluene [periplasm]. Trinitrotoluene transport via diffusion  extracellular to periplasm  irreversible, no gene assigned.
- Toluene [extracellular space] <=> Toluene [periplasm]. Toluene  outer membrane porin transport, no gene assigned. MetaNetX MNXR104917.
- Tetradecanoate (n-C14:0) [extracellular space] => Tetradecanoate (n-C14:0) [periplasm]. Tetradecanoate transport via facilitated irreversible diffusion (extracellular to periplasm), encoded by k141_52_12. MetaNetX MNXR99092.
- Tetradecenoate (n-C14:1) [extracellular space] => Tetradecenoate (n-C14:1) [periplasm]. Tetradecenoate transport via facilitated irreversible diffusion (extracellular to periplasm), encoded by k141_52_12. MetaNetX MNXR99096.
- H+ [periplasm] + Tetracycline [periplasm] => H+ [cytosol] + Tetracycline [extracellular space]. Tetracycline transport via TolC system, encoded by (k141_72_2 and k141_72_3) or (k141_135_29 and k141_135_30 and k141_135_31) or (k141_72_2 and k141_72_3 and k141_72_4). MetaNetX MNXR104977.
- Novobiocin [extracellular space] <=> Novobiocin [periplasm]. Novobiocin transport via diffusion (extracellular to periplasm), spontaneous (no gene). Rhea 35175, 35176; MetaNetX MNXR102008.
- H+ [periplasm] + Novobiocin [periplasm] => H+ [cytosol] + Novobiocin [extracellular space]. Novobiocin transport via TolC system, encoded by k141_72_2 and k141_72_3. MetaNetX MNXR102009.
- Protoheme [periplasm] => Protoheme [extracellular space]. Protoheme transport irreversible out via diffusion (periplasm to extracellular), no gene assigned. MetaNetX MNXR102625.
- H+ [periplasm] + Protoheme [extracellular space] => H+ [cytosol] + Protoheme [periplasm]. Heme ton dependend transport system  extracellular to periplasm, encoded by k141_76_34 and k141_76_35 and k141_87_11.

Genes: k141_72_2, k141_72_3, k141_135_29, k141_135_30, k141_135_31, k141_72_4, k141_76_34, k141_76_35, k141_52_12, k141_189_25, k141_87_11

Subsystem: Transport, Outer Membrane